One subsystem of Path2Models BMID000000141052, a genome-scale metabolic model of Escherichia coli (strain ATCC 55124 / KO11): 1 reaction and 2 genes.
The model assigns no subsystems; reactions are grouped by the KEGG pathway of their KEGG reaction, so a group may be only a fragment of its pathway. Arrows are two-way because the pipeline did not curate directions.

reaction | equation | compartment | EC | gene rule | PMID
dTDPglucose 4,6-hydro-lyase | H2O + dTDP-4-dehydro-6-deoxy-alpha-D-glucose ⇌ dTDP-alpha-D-glucose | intracellular | 4.2.1.46 | EKO11_4568 or MetaCyc_GI1Q_4672_MONOMER | -

Subsystem: Biosynthesis of vancomycin group antibiotics